Path2Models BMID000000140277: Glycosphingolipid biosynthesis - ganglio series
Organism: Streptomyces violaceusniger Tu 4113
2 reactions and 3 genes.
The model assigns no subsystems; reactions are grouped by the KEGG pathway of their KEGG reaction, so a group may be only a fragment of its pathway. Arrows are two-way because the pipeline did not curate directions.

1. (N-Acetylneuraminyl)-galactosylglucosylceramide N-acetylgalactosaminyltransferase, EC 2.4.1.165, 2.4.1.92
   H(+) + UDP + beta-D-GalNAc-(1->4)-[alpha-Neu5Ac-(2->3)]-beta-D-Gal-(1->4)-beta-D-Glc-(1<->1')-Cer <=> UDP-N-acetyl-alpha-D-galactosamine + alpha-N-acetylneuraminyl-(2->3)-alpha-D-galactosyl-(1->4)-beta-D-glucosyl-(1<->1)-ceramide  (intracellular)
   Genes: Strvi_8101 or Strvi_8302 or Strvi_8613

2. N-Acetyl-D-galactosaminyl-(N-acetylneuraminyl)-D-galactosyl-D- glucosylceramide N-acetylhexosaminohydrolase, EC 3.2.1.52
   H2O + beta-D-GalNAc-(1->4)-[alpha-Neu5Ac-(2->3)]-beta-D-Gal-(1->4)-beta-D-Glc-(1<->1')-Cer <=> N-acetyl-D-galactosamine + alpha-N-acetylneuraminyl-(2->3)-alpha-D-galactosyl-(1->4)-beta-D-glucosyl-(1<->1)-ceramide  (intracellular)
   Genes: Strvi_8101 or Strvi_8302 or Strvi_8613

Genes: Strvi_8101, Strvi_8302, Strvi_8613